Path2Models BMID000000142320: Taurine and hypotaurine metabolism
Organism: Bdellovibrio bacteriovorus str. Tiberius
3 reactions and 4 genes.
The model assigns no subsystems; reactions are grouped by the KEGG pathway of their KEGG reaction, so a group may be only a fragment of its pathway. Arrows are two-way because the pipeline did not curate directions.

- H2O + L-alanine zwitterion + NAD(+) <-> H(+) + NADH(2-) + NH4(+) + pyruvate in the intracellular. L-Alanine:NAD+ oxidoreductase (deaminating) (EC 1.4.1.1), encoded by Bdt_2420.
- H2O + NAD(+) + L-glutamate <-> H(+) + NADH(2-) + NH4(+) + 2-oxoglutarate in the intracellular. L-glutamate:NAD+ oxidoreductase (deaminating) (EC 1.4.1.2, 1.4.1.3, 1.4.1.4), encoded by Bdt_0683 or Bdt_0594.
- taurine + (5-L-Glutamyl)-peptide <-> a peptide + 5-Glutamyl-taurine in the intracellular. (5-L-glutamyl)-peptide:taurine 5-glutamyltransferase (EC 2.3.2.2), encoded by Bdt_3387.

Genes: Bdt_2420, Bdt_0683, Bdt_0594, Bdt_3387